One subsystem of SRR22360833_bin.1 (ParkinsonLab/Chicken_microbiome), a genome-scale metabolic model of an organism or community that the file does not name: 17 reactions and 3 genes.

1. Ethanol:NAD+ oxidoreductase, EC 1.1.1.1
   NAD + Ethanol <=> H+ + NADH + Acetaldehyde  (cytosol)
   Genes: k141_136342_4696_3563

2. Glycerol:NAD+ oxidoreductase, EC 1.1.1.21, 1.1.1.139
   NAD + Glycerol <=> H+ + NADH + D-Glyceraldehyde  (cytosol)
   Genes: k141_136342_4696_3563 or k141_193690_483_1349

3. Retinol:NAD+ oxidoreductase, EC 1.1.1.1
   NAD + Retinol <=> H+ + NADH + Retinal  (cytosol)
   Genes: k141_136342_4696_3563

4. Propane-1,3-diol:NAD+ 1-oxidoreductase, EC 1.1.1.202
   H+ + NADH + Propanal <=> NAD + Optal  (cytosol)
   Genes: k141_136342_4699_3563

5. Phenylethylalcohol:NAD+ oxidoreductase, EC 1.1.1.1
   NAD + 2-phenylethanol <=> H+ + NADH + alpha-Tolualdehyde  (cytosol)
   Genes: k141_136342_4696_3563

6. 4-Hydroxyphenylethanol:NAD+ oxidoreductase, EC 1.1.1.1
   NAD + Tyrosol <=> H+ + NADH + 4-Hydroxyphenylacetaldehyde  (cytosol)
   Genes: k141_136342_4696_3563

7. rxn03282, EC 1.1.1.1
   NAD + 5beta-Cholestane-3alpha,7alpha,26-triol <=> H+ + NADH + 3alpha,7alpha-Dihydroxy-5beta-cholestan-26-al  (cytosol)
   Genes: k141_136342_4696_3563

8. 3,4-Dihydroxyphenylethyleneglycol:NAD+ oxidoreductase, EC 1.1.1.1
   NAD + 3,4-Dihydroxyphenylethyleneglycol <=> H+ + NADH + 3,4-Dihydroxymandelaldehyde  (cytosol)
   Genes: k141_136342_4696_3563

9. 3-Methylbutanol:NAD(P) oxidoreductase, EC 1.1.1.1
   NAD + Isoamyl alcohol <=> H+ + NADH + 3-Methylbutanal  (cytosol)
   Genes: k141_136342_4696_3563

10. 1-hydroxymethylnaphthalene:NAD+ oxidoreductase, EC 1.1.1.1
   NAD + 1-Naphthalenemethanol <=> H+ + NADH + 1-Naphthaldehyde  (cytosol)
   Genes: k141_136342_4696_3563

11. (2-naphthyl)methanol:NAD+ oxidoreductase, EC 1.1.1.1
   NAD + (2-Naphthyl)methanol <=> H+ + NADH + 2-Naphthaldehyde  (cytosol)
   Genes: k141_136342_4696_3563

12. Trichloroethanol:NAD+ oxidoreductase, EC 1.1.1.1
   H+ + NADH + Chloral hydrate => H2O + NAD + Trichloroethanol  (cytosol)
   Genes: k141_136342_4696_3563

13. alcophosphamide:NAD+ oxidoreductase, EC 1.1.1.1
   H+ + NADH + Aldophosphamide <=> NAD + Alcophosphamide  (cytosol)
   Genes: k141_136342_4696_3563

14. 2-phenyl-1,3-propanediol monocarbamate:NAD+ oxidoreductase, EC 1.1.1.1
   NAD + 2-Phenyl-1,3-propanediol monocarbamate <=> H+ + NADH + 3-Carbamoyl-2-phenylpropionaldehyde  (cytosol)
   Genes: k141_136342_4696_3563

15. 4-hydroxy-5-phenyltetrahydro-1,3-oxazin-2-one:NAD+ oxidoreductase, EC 1.1.1.1
   NAD + 4-Hydroxy-5-phenyltetrahydro-1,3-oxazin-2-one <=> H+ + NADH + 5-Phenyl-1,3-oxazinane-2,4-dione  (cytosol)
   Genes: k141_136342_4696_3563

16. trans-3-Chloro-2-propene-1-ol:NAD+ oxidoreductase, EC 1.1.1.1
   NAD + trans-3-Chloro-2-propene-1-ol <=> H+ + NADH + 3-Chloroallyl aldehyde  (cytosol)
   Genes: k141_136342_4696_3563

17. cis-3-Chloro-2-propene-1-ol:NAD+ oxidoreductase, EC 1.1.1.1
   NAD + cis-3-Chloro-2-propene-1-ol <=> H+ + NADH + cis-3-Chloroallyl aldehyde  (cytosol)
   Genes: k141_136342_4696_3563

Genes: k141_136342_4696_3563, k141_193690_483_1349, k141_136342_4699_3563

Subsystem: pyruvate fermentation to isobutanol (engineered)